Path2Models BMID000000142438: Biotin metabolism
Organism: Streptococcus intermedius (strain JTH08)
8 reactions and 5 genes.
The model assigns no subsystems; reactions are grouped by the KEGG pathway of their KEGG reaction, so a group may be only a fragment of its pathway. Arrows are two-way because the pipeline did not curate directions.

- H(+) + AMP + Holo-[carboxylase] ⇌ biotinyl-5'-AMP + Apo-[carboxylase] in the intracellular. Biotinyl-5'-AMP:apo-[carboxylase] ligase (AMP-forming) (EC 6.3.4.10, 6.3.4.11, 6.3.4.15, 6.3.4.9), encoded by SCIM_0951. KEGG R05145.
- H(+) + ATP + biotin ⇌ diphosphate(3-) + biotinyl-5'-AMP in the intracellular. biotin:CoA ligase (AMP-forming) (EC 6.2.1.11, 6.3.4.10, 6.3.4.11, 6.3.4.15, 6.3.4.9), encoded by SCIM_0951. KEGG R01074.
- H(+) + NADPH + 3-Ketoglutaryl-[acp] methyl ester ⇌ NADP(+) + 3-Hydroxyglutaryl-[acp] methyl ester in the intracellular. 3-hydroxyglutaryl-[acp]-methyl-ester:NADP+ oxidoreductase (EC 1.1.1.100), encoded by SCIM_0276 or SCIM_0472. KEGG R10116.
- H2O + Enoylglutaryl-[acp] methyl ester ⇌ 3-Hydroxyglutaryl-[acp] methyl ester in the intracellular. 3-hydroxyglutaryl-[acp]-methyl-ester hydro-lyase (EC 4.2.1.59), encoded by SCIM_0279. KEGG R10117.
- H(+) + NADPH + 3-Ketopimeloyl-[acp] methyl ester ⇌ NADP(+) + 3-Hydroxypimeloyl-[acp] methyl ester in the intracellular. 3-hydroxypimeloyl-[acp]-methyl-ester:NADP+ oxidoreductase (EC 1.1.1.100), encoded by SCIM_0276 or SCIM_0472. KEGG R10120.
- H2O + Enoylpimeloyl-[acp] methyl ester ⇌ 3-Hydroxypimeloyl-[acp] methyl ester in the intracellular. 3-hydroxypimeloyl-[acp]-methyl-ester hydro-lyase (EC 4.2.1.59), encoded by SCIM_0279. KEGG R10121.
- CO(2) + holo-[acyl-carrier protein] + 3-Ketopimeloyl-[acp] methyl ester ⇌ carboxyacetyl-[acyl-carrier protein] + Glutaryl-[acp] methyl ester in the intracellular. glutaryl-[acp]-methyl-ester:malonyl-[acyl-carrier protein] C-acyltransferase (decarboxylating) (EC 2.3.1.179, 2.3.1.41), encoded by SCIM_0277. KEGG R10119.
- CO(2) + holo-[acyl-carrier protein] + 3-Ketoglutaryl-[acp] methyl ester ⇌ carboxyacetyl-[acyl-carrier protein] + Malonyl-[acp] methyl ester in the intracellular. malonyl-[acyl-carrier protein]-methyl-ester:malonyl-[acyl-carrier protein] C-acyltransferase (EC 2.3.1.179, 2.3.1.41), encoded by SCIM_0277. KEGG R10115.